# Pyruvate metabolism - Arsenophonus apicola aApi_AU
KEGG pathway aapc00620
Organism: Arsenophonus apicola aApi_AU (Prokaryotes > Bacteria > Enterobacteria > Arsenophonus)
The steps and any description are KEGG's general ones. This genome's genes are matched to them by orthology.
Only part of this genome's gene assignments is listed here.
Class: Metabolism > Carbohydrate metabolism

Pyruvate oxidation, pyruvate => acetyl-CoA (module M00307, complete in this genome)
Step 1: Pyruvate + Thiamin diphosphate => 2-(alpha-Hydroxyethyl)thiamine diphosphate. Pyruvate + Thiamin diphosphate <=> 2-(alpha-Hydroxyethyl)thiamine diphosphate + CO2 (R00014, EC 1.2.4.1). Catalysed by pyruvate dehydrogenase E1 component: aceE (QG404_05030).
Step 2: 2-(alpha-Hydroxyethyl)thiamine diphosphate + Enzyme N6-(lipoyl)lysine <=> [Dihydrolipoyllysine-residue acetyltransferase] S-acetyldihydrolipoyllysine + Thiamin diphosphate (R03270, EC 1.2.4.1). Catalysed by pyruvate dehydrogenase E1 component: aceE.
Step 3: [Dihydrolipoyllysine-residue acetyltransferase] S-acetyldihydrolipoyllysine <=> Acetyl-CoA + Enzyme N6-(dihydrolipoyl)lysine. Acetyl-CoA + Enzyme N6-(dihydrolipoyl)lysine <=> CoA + [Dihydrolipoyllysine-residue acetyltransferase] S-acetyldihydrolipoyllysine (R02569, EC 2.3.1.12). Catalysed by pyruvate dehydrogenase E2 component (dihydrolipoyllysine-residue acetyltransferase): aceF (QG404_05035).
* Alternative to steps 1-3: Pyruvate => Acetyl-CoA. Pyruvate + CoA + NAD+ <=> Acetyl-CoA + CO2 + NADH + H+ (R00209, EC 1.2.1.104). Catalysed by pyruvate dehydrogenase E1 component: aceE; dihydrolipoyl dehydrogenase: lpdA (QG404_05040); pyruvate dehydrogenase E2 component (dihydrolipoyllysine-residue acetyltransferase): aceF. Alternatively: 2 Reduced ferredoxin + Acetyl-CoA + CO2 + 2 H+ <=> 2 Oxidized ferredoxin + Pyruvate + CoA (R01196, EC 1.2.7.1). Catalysed by pyruvate-ferredoxin/flavodoxin oxidoreductase: nifJ (QG404_06030). Alternatively: Pyruvate + CoA + Oxidized flavodoxin <=> Acetyl-CoA + CO2 + Reduced flavodoxin (R10866, EC 1.2.8.1). Catalysed by pyruvate-ferredoxin/flavodoxin oxidoreductase: nifJ.
Step 4: Enzyme N6-(dihydrolipoyl)lysine <=> Enzyme N6-(lipoyl)lysine. Enzyme N6-(dihydrolipoyl)lysine + NAD+ <=> Enzyme N6-(lipoyl)lysine + NADH + H+ (R07618, EC 1.8.1.4). Catalysed by dihydrolipoyl dehydrogenase: lpdA.

Phosphate acetyltransferase-acetate kinase pathway, acetyl-CoA => acetate (module M00579, complete in this genome)
Step 1: Acetyl-CoA <=> Acetyl phosphate. Acetyl-CoA + Orthophosphate <=> CoA + Acetyl phosphate (R00230, EC 2.3.1.8). Catalysed by phosphate acetyltransferase: pta (QG404_06255).
Step 2: Acetyl phosphate <=> Acetate. ATP + Acetate <=> ADP + Acetyl phosphate (R00315, EC 2.7.2.1). Catalysed by acetate kinase: QG404_06260.

CAM (Crassulacean acid metabolism), dark (module M00168, complete in this genome)
Step 1: Phosphoenolpyruvate + CO2 => Oxaloacetate. Orthophosphate + Oxaloacetate <=> H2O + Phosphoenolpyruvate + CO2 (R00345, EC 4.1.1.31). Catalysed by phosphoenolpyruvate carboxylase: ppc (QG404_14465).
Step 2: Oxaloacetate <=> (S)-Malate. (S)-Malate + NAD+ <=> Oxaloacetate + NADH + H+ (R00342, EC 1.1.1.37). Catalysed by malate dehydrogenase: mdh (QG404_02400).

Further reactions
* (S)-Malate <=> Pyruvate + CO2. (S)-Malate + NADP+ <=> Pyruvate + CO2 + NADPH + H+ (R00216, EC 1.1.1.40). Catalysed by malate dehydrogenase (oxaloacetate-decarboxylating)(NADP+): QG404_07785.
* Pyruvate <=> Phosphoenolpyruvate. ATP + Pyruvate + H2O <=> AMP + Phosphoenolpyruvate + Orthophosphate (R00199, EC 2.7.9.2). Catalysed by pyruvate, water dikinase: ppsA (QG404_07840).
* Phosphoenolpyruvate => Pyruvate. ATP + Pyruvate <=> ADP + Phosphoenolpyruvate (R00200, EC 2.7.1.40). Catalysed by pyruvate kinase: pykF (QG404_07930), pyk (QG404_08750).
* Acetyl phosphate => Acetate. Acetyl phosphate + H2O <=> Acetate + Orthophosphate (R00317, EC 3.6.1.7). Catalysed by acylphosphatase: yccX (QG404_10050).
* Acetate <=> Acetyl adenylate. ATP + Acetate <=> Diphosphate + Acetyl adenylate (R00316, EC 6.2.1.1). Catalysed by acetyl-CoA synthetase: acs (QG404_01280).
* Acetyl adenylate <=> Acetyl-CoA. Acetyl adenylate + CoA <=> AMP + Acetyl-CoA (R00236, EC 6.2.1.1). Catalysed by acetyl-CoA synthetase: acs.
* Acetyl-CoA => (S)-Malate. (S)-Malate + CoA <=> Acetyl-CoA + H2O + Glyoxylate (R00472, EC 2.3.3.9). Catalysed by malate synthase: aceB (QG404_13635).
* Acetyl-CoA => Malonyl-CoA. ATP + Acetyl-CoA + HCO3- <=> ADP + Orthophosphate + Malonyl-CoA (R00742, EC 6.4.1.2). Catalysed by acetyl-CoA carboxylase, biotin carboxylase subunit: accC (QG404_13325); acetyl-CoA carboxylase carboxyl transferase subunit alpha: accA (QG404_03825); acetyl-CoA carboxylase carboxyl transferase subunit beta: accD (QG404_06190); acetyl-CoA carboxylase biotin carboxyl carrier protein: accB (QG404_13320).
* Acetyl-CoA => alpha-Isopropylmalate. alpha-Isopropylmalate + CoA <=> Acetyl-CoA + 3-Methyl-2-oxobutanoic acid + H2O (R01213, EC 2.3.3.13). Catalysed by 2-isopropylmalate synthase: leuA (QG404_04870).
* (R)-Lactate <=> Pyruvate. (R)-Lactate + NAD+ <=> Pyruvate + NADH + H+ (R00704, EC 1.1.1.28). Catalysed by D-lactate dehydrogenase: QG404_08635.
* Oxaloacetate <=> Phosphoenolpyruvate. ATP + Oxaloacetate <=> ADP + Phosphoenolpyruvate + CO2 (R00341, EC 4.1.1.49). Catalysed by phosphoenolpyruvate carboxykinase (ATP): pckA (QG404_01370).
* Phosphoenolpyruvate => Pyruvate. Nucleoside triphosphate + Pyruvate <=> NDP + Phosphoenolpyruvate (R02320, EC 2.7.1.40). Catalysed by pyruvate kinase: pykF, pyk.
* (S)-Malate <=> Fumarate. (S)-Malate <=> Fumarate + H2O (R01082, EC 4.2.1.2). Catalysed by fumarate hydratase, class II: fumC (QG404_08420).
* Fumarate => Succinate. Quinone + Succinate <=> Hydroquinone + Fumarate (R02164, EC 1.3.5.1). Catalysed by succinate dehydrogenase flavoprotein subunit: frdA (QG404_13430); succinate dehydrogenase iron-sulfur subunit: QG404_13435; succinate dehydrogenase subunit C: frdC (QG404_13440); succinate dehydrogenase subunit D: frdD (QG404_13445).
* (S)-Malate <=> Oxaloacetate. (S)-Malate + FAD <=> Oxaloacetate + FADH2 (R01257, EC 1.1.5.4). Catalysed by malate dehydrogenase (quinone): mqo (QG404_13475).
* Acetaldehyde <=> Acetyl-CoA. Acetaldehyde + CoA + NAD+ <=> Acetyl-CoA + NADH + H+ (R00228, EC 1.2.1.10). Catalysed by acetaldehyde dehydrogenase / alcohol dehydrogenase: adhE (QG404_08205).
* Ethanol <=> Acetaldehyde. Ethanol + NAD+ <=> Acetaldehyde + NADH + H+ (R00754, EC 1.1.1.1). Catalysed by acetaldehyde dehydrogenase / alcohol dehydrogenase: adhE.
* (R)-S-Lactoylglutathione => (R)-Lactate. (R)-S-Lactoylglutathione + H2O <=> Glutathione + (R)-Lactate (R01736, EC 3.1.2.6). Catalysed by hydroxyacylglutathione hydrolase: QG404_10175, gloB (QG404_11735).
* (R)-S-Lactoylglutathione <=> Methylglyoxal. (R)-S-Lactoylglutathione <=> Glutathione + Methylglyoxal (R02530, EC 4.4.1.5). Catalysed by lactoylglutathione lyase: gloA (QG404_07955).

Modules complete in this genome
* Phosphate acetyltransferase-acetate kinase pathway, acetyl-CoA => acetate (M00579)
* CAM (Crassulacean acid metabolism), dark (M00168)
* Pyruvate oxidation, pyruvate => acetyl-CoA (M00307)
